NT5045 (franciscozorrilla/melanie_screen_GEMs): Glycerophospholipid metabolism
Organism: an organism or community that the file does not name
107 reactions and 10 genes.
The model file names no subsystems; reactions are grouped by the subsystem or pathway that their identifiers have in BiGG, VMH, KEGG or MetaCyc, so a group may be only a fragment of its pathway.

- 2-Acyl-sn-glycero-3-phosphoethanolamine (n-C14:1) + ATP + Tetradecenoate (n-C14:1) -> AMP + Phosphatidylethanolamine (ditetradec-7-enoyl, n-C14:1) + Diphosphate in the cytosol. 2-acyl-glycerophospho-ethanolamine acyltransferase (n-C14:1), no gene assigned.
- Dodecanoyl-ACP (n-C12:0ACP) + H+ + Phosphate -> Acyl carrier protein + Dodecanoly-phosphate (n-C12:0) in the cytosol. Acyl-(acyl carrier protein):phosphate acyltransferase (C12:0), encoded by NZ_NNSR01000072_1_102.
- Dodecanoly-phosphate (n-C12:0) + Glycerol 3-phosphate -> 1-dodecanoyl-sn-glycerol 3-phosphate + H+ + Phosphate in the cytosol. Acyl-phosphate:glycerol-3-phosphate acyltransferase (C12:0), encoded by NZ_NNSR01000056_1_30.
- 1-dodecanoyl-sn-glycerol 3-phosphate + Dodecanoyl-ACP (n-C12:0ACP) -> Acyl carrier protein + 1,2-didodecanoyl-sn-glycerol 3-phosphate in the cytosol. 1-tetradecanoyl-sn-glycerol 3-phosphate O-acyltransferase (n-C12:0) (EC 2.3.1.51), encoded by NZ_NNSR01000069_1_42.
- CTP + H+ + 1,2-didodecanoyl-sn-glycerol 3-phosphate -> CDP-1,2-didodecanoylglycerol + Diphosphate in the cytosol. CDP-diacylglycerol synthetase (n-C12:0) (EC 2.7.7.41), encoded by NZ_NNSR01000026_1_41 or NZ_NNSR01000073_1_10.
- CDP-1,2-didodecanoylglycerol + Glycerol 3-phosphate -> CMP + H+ + Phosphatidylglycerophosphate (didodecanoyl, n-C12:0) in the cytosol. Phosphatidylglycerol synthase (n-C12:0) (EC 2.7.8.5), encoded by NZ_NNSR01000045_1_53 or NZ_NNSR01000072_1_15.
- H2O + 1,2-didodecanoyl-sn-glycerol 3-phosphate -> 1,2-Diacyl-sn-glycerol (didodecanoyl, n-C12:0) + Phosphate in the cytosol. Phosphatidate phosphatase (n-C12:0), no gene assigned.
- 1,2-Diacyl-sn-glycerol (didodecanoyl, n-C12:0) + ATP -> ADP + H+ + 1,2-didodecanoyl-sn-glycerol 3-phosphate in the cytosol. Diacylglycerol kinase (n-C12:0), encoded by NZ_NNSR01000041_1_16.
- H+ + Myristoyl-ACP (n-C14:0ACP) + Phosphate -> Acyl carrier protein + Tetradecanoyl-phosphate (n-C14:0) in the cytosol. Acyl-(acyl carrier protein):phosphate acyltransferase (C14:0), encoded by NZ_NNSR01000072_1_102.
- Glycerol 3-phosphate + Tetradecanoyl-phosphate (n-C14:0) -> 1-tetradecanoyl-sn-glycerol 3-phosphate + H+ + Phosphate in the cytosol. Acyl-phosphate:glycerol-3-phosphate acyltransferase (C14:0), encoded by NZ_NNSR01000056_1_30.
- 1-tetradecanoyl-sn-glycerol 3-phosphate + Myristoyl-ACP (n-C14:0ACP) -> Acyl carrier protein + 1,2-ditetradecanoyl-sn-glycerol 3-phosphate in the cytosol. 1-tetradecanoyl-sn-glycerol 3-phosphate O-acyltransferase (n-C14:0) (EC 2.3.1.51), encoded by NZ_NNSR01000069_1_42.
- CTP + H+ + 1,2-ditetradecanoyl-sn-glycerol 3-phosphate -> CDP-1,2-ditetradecanoylglycerol + Diphosphate in the cytosol. CDP-diacylglycerol synthetase (n-C14:0) (EC 2.7.7.41), encoded by NZ_NNSR01000026_1_41 or NZ_NNSR01000073_1_10.
- CDP-1,2-ditetradecanoylglycerol + Glycerol 3-phosphate -> CMP + H+ + Phosphatidylglycerophosphate (ditetradecanoyl, n-C14:0) in the cytosol. Phosphatidylglycerol synthase (n-C14:0), encoded by NZ_NNSR01000045_1_53 or NZ_NNSR01000072_1_15.
- H2O + 1,2-ditetradecanoyl-sn-glycerol 3-phosphate -> 1,2-Diacyl-sn-glycerol (ditetradecanoyl, n-C14:0) + Phosphate in the cytosol. Phosphatidate phosphatase (n-C14:0), no gene assigned.
- 1,2-Diacyl-sn-glycerol (ditetradecanoyl, n-C14:0) + ATP -> ADP + H+ + 1,2-ditetradecanoyl-sn-glycerol 3-phosphate in the cytosol. Diacylglycerol kinase (n-C14:0), encoded by NZ_NNSR01000041_1_16.
- H+ + Phosphate + Cis-tetradec-7-enoyl-[acyl-carrier protein] (n-C14:1) -> Acyl carrier protein + Tetradecanoyl-phosphate (n-C14:1) in the cytosol. Acyl-(acyl carrier protein):phosphate acyltransferase (C14:1), encoded by NZ_NNSR01000072_1_102.
- Glycerol 3-phosphate + Tetradecanoyl-phosphate (n-C14:1) -> 1-tetradec-7-enoyl-sn-glycerol 3-phosphate + H+ + Phosphate in the cytosol. Acyl-phosphate:glycerol-3-phosphate acyltransferase (C14:1), encoded by NZ_NNSR01000056_1_30.
- 1-tetradec-7-enoyl-sn-glycerol 3-phosphate + Cis-tetradec-7-enoyl-[acyl-carrier protein] (n-C14:1) -> Acyl carrier protein + 1,2-ditetradec-7-enoyl-sn-glycerol 3-phosphate in the cytosol. 1-tetradec-7-enoyl-sn-glycerol 3-phosphate O-acyltransferase (n-C14:1) (EC 2.3.1.51), encoded by NZ_NNSR01000069_1_42.
- CTP + H+ + 1,2-ditetradec-7-enoyl-sn-glycerol 3-phosphate -> CDP-1,2-ditetradec-7-enoylglycerol + Diphosphate in the cytosol. CDP-diacylglycerol synthetase (n-C14:1) (EC 2.7.7.41), encoded by NZ_NNSR01000026_1_41.
- CDP-1,2-ditetradec-7-enoylglycerol + Glycerol 3-phosphate -> CMP + H+ + Phosphatidylglycerophosphate (ditetradec-7-enoyl, n-C14:1) in the cytosol. Phosphatidylglycerol synthase (n-C14:1), encoded by NZ_NNSR01000072_1_15.
- H2O + Phosphatidylglycerophosphate (ditetradec-7-enoyl, n-C14:1) -> Phosphatidylglycerol (ditetradec-7-enoyl, n-C14:1) + Phosphate in the cytosol. Phosphatidylglycerol phosphate phosphatase (n-C14:1), no gene assigned.
- H+ + Palmitoyl-ACP (n-C16:0ACP) + Phosphate -> Acyl carrier protein + Hexadecanoyl-phosphate (n-C16:0) in the cytosol. Acyl-(acyl carrier protein):phosphate acyltransferase (C16:0), encoded by NZ_NNSR01000072_1_102.
- Glycerol 3-phosphate + Hexadecanoyl-phosphate (n-C16:0) -> 1-hexadecanoyl-sn-glycerol 3-phosphate + H+ + Phosphate in the cytosol. Acyl-phosphate:glycerol-3-phosphate acyltransferase (C16:0), encoded by NZ_NNSR01000056_1_30.
- 1-hexadecanoyl-sn-glycerol 3-phosphate + Palmitoyl-ACP (n-C16:0ACP) -> Acyl carrier protein + 1,2-dihexadecanoyl-sn-glycerol 3-phosphate in the cytosol. 1-hexadecanoyl-sn-glycerol 3-phosphate O-acyltransferase (n-C16:0) (EC 2.3.1.51), encoded by NZ_NNSR01000063_1_47 or NZ_NNSR01000069_1_42.
- CTP + H+ + 1,2-dihexadecanoyl-sn-glycerol 3-phosphate -> CDP-1,2-dihexadecanoylglycerol + Diphosphate in the cytosol. CDP-diacylglycerol synthetase (n-C16:0) (EC 2.7.7.41), encoded by NZ_NNSR01000026_1_41 or NZ_NNSR01000073_1_10.
- CDP-1,2-dihexadecanoylglycerol + Glycerol 3-phosphate -> CMP + H+ + Phosphatidylglycerophosphate (dihexadecanoyl, n-C16:0) in the cytosol. Phosphatidylglycerol synthase (n-C16:0) (EC 2.7.8.5), encoded by NZ_NNSR01000045_1_53 or NZ_NNSR01000072_1_15.
- H2O + 1,2-dihexadecanoyl-sn-glycerol 3-phosphate -> 1,2-Diacyl-sn-glycerol (dihexadecanoyl, n-C16:0) + Phosphate in the cytosol. Phosphatidate phosphatase (n-C16:0) (EC 3.1.3.4), no gene assigned.
- 1,2-Diacyl-sn-glycerol (dihexadecanoyl, n-C16:0) + ATP -> ADP + H+ + 1,2-dihexadecanoyl-sn-glycerol 3-phosphate in the cytosol. Diacylglycerol kinase (n-C16:0) (EC 2.7.1.107), encoded by NZ_NNSR01000041_1_16.
- H+ + Cis-hexadec-9-enoyl-[acyl-carrier protein] (n-C16:1) + Phosphate -> Acyl carrier protein + Hexadecanoyl-phosphate (n-C16:1) in the cytosol. Acyl-(acyl carrier protein):phosphate acyltransferase (C16:1), encoded by NZ_NNSR01000072_1_102.
- Glycerol 3-phosphate + Hexadecanoyl-phosphate (n-C16:1) -> 1-hexadec-9-enoyl-sn-glycerol 3-phosphate + H+ + Phosphate in the cytosol. Acyl-phosphate:glycerol-3-phosphate acyltransferase (C16:1), encoded by NZ_NNSR01000056_1_30.
- 1-hexadec-9-enoyl-sn-glycerol 3-phosphate + Cis-hexadec-9-enoyl-[acyl-carrier protein] (n-C16:1) -> Acyl carrier protein + 1,2-dihexadec-9-enoyl-sn-glycerol 3-phosphate in the cytosol. 1-hexadec-7-enoyl-sn-glycerol 3-phosphate O-acyltransferase (n-C16:1) (EC 2.3.1.51), encoded by NZ_NNSR01000063_1_47 or NZ_NNSR01000069_1_42.
- CTP + H+ + 1,2-dihexadec-9-enoyl-sn-glycerol 3-phosphate -> CDP-1,2-dihexadec-9-enoylglycerol + Diphosphate in the cytosol. CDP-diacylglycerol synthetase (n-C16:1) (EC 2.7.7.41), encoded by NZ_NNSR01000026_1_41 or NZ_NNSR01000073_1_10.
- CDP-1,2-dihexadec-9-enoylglycerol + Glycerol 3-phosphate -> CMP + H+ + Phosphatidylglycerophosphate (dihexadec-9-enoyl, n-C16:1) in the cytosol. Phosphatidylglycerol synthase (n-C16:1) (EC 2.7.8.5), encoded by NZ_NNSR01000045_1_53 or NZ_NNSR01000072_1_15.
- H2O + Phosphatidylglycerophosphate (dihexadec-9-enoyl, n-C16:1) -> Phosphatidylglycerol (dihexadec-9-enoyl, n-C16:1) + Phosphate in the cytosol. Phosphatidylglycerol phosphate phosphatase (n-C16:1) (EC 3.1.3.27), no gene assigned.
- H+ + Octadecanoyl-ACP (n-C18:0ACP) + Phosphate -> Acyl carrier protein + Octadecanoyl-phosphate (n-C18:0) in the cytosol. Acyl-(acyl carrier protein):phosphate acyltransferase (C18:0), encoded by NZ_NNSR01000072_1_102.
- Glycerol 3-phosphate + Octadecanoyl-phosphate (n-C18:0) -> 1-octadecanoyl-sn-glycerol 3-phosphate + H+ + Phosphate in the cytosol. Acyl-phosphate:glycerol-3-phosphate acyltransferase (C18:0), encoded by NZ_NNSR01000056_1_30.
- 1-octadecanoyl-sn-glycerol 3-phosphate + Octadecanoyl-ACP (n-C18:0ACP) -> Acyl carrier protein + 1,2-dioctadecanoyl-sn-glycerol 3-phosphate in the cytosol. 1-octadecanoyl-sn-glycerol 3-phosphate O-acyltransferase (n-C18:0) (EC 2.3.1.51), encoded by NZ_NNSR01000063_1_47 or NZ_NNSR01000069_1_42.
- CTP + H+ + 1,2-dioctadecanoyl-sn-glycerol 3-phosphate -> CDP-1,2-dioctadecanoylglycerol + Diphosphate in the cytosol. CDP-diacylglycerol synthetase (n-C18:0) (EC 2.7.7.41), encoded by NZ_NNSR01000026_1_41 or NZ_NNSR01000073_1_10.
- CDP-1,2-dioctadecanoylglycerol + Glycerol 3-phosphate -> CMP + H+ + Phosphatidylglycerophosphate (dioctadecanoyl, n-C18:0) in the cytosol. Phosphatidylglycerol synthase (n-C18:0) (EC 2.7.8.5), encoded by NZ_NNSR01000045_1_53 or NZ_NNSR01000072_1_15.
- H2O + 1,2-dioctadecanoyl-sn-glycerol 3-phosphate -> 1,2-Diacyl-sn-glycerol (dioctadecanoyl, n-C18:0) + Phosphate in the cytosol. Phosphatidate phosphatase (n-C18:0), no gene assigned.
- 1,2-Diacyl-sn-glycerol (dioctadecanoyl, n-C18:0) + ATP -> ADP + H+ + 1,2-dioctadecanoyl-sn-glycerol 3-phosphate in the cytosol. Diacylglycerol kinase (n-C18:0), encoded by NZ_NNSR01000041_1_16.
- H+ + Cis-octadec-11-enoyl-[acyl-carrier protein] (n-C18:1) + Phosphate -> Acyl carrier protein + Octadecanoyl-phosphate (n-C18:1) in the cytosol. Acyl-(acyl carrier protein):phosphate acyltransferase (C18:1), encoded by NZ_NNSR01000072_1_102.
- Glycerol 3-phosphate + Octadecanoyl-phosphate (n-C18:1) -> 1-octadec-11-enoyl-sn-glycerol 3-phosphate + H+ + Phosphate in the cytosol. Acyl-phosphate:glycerol-3-phosphate acyltransferase (C18:1), encoded by NZ_NNSR01000056_1_30.
- 1-octadec-11-enoyl-sn-glycerol 3-phosphate + Cis-octadec-11-enoyl-[acyl-carrier protein] (n-C18:1) -> Acyl carrier protein + 1,2-dioctadec-11-enoyl-sn-glycerol 3-phosphate in the cytosol. 1-octadec-7-enoyl-sn-glycerol 3-phosphate O-acyltransferase (n-C18:1) (EC 2.3.1.51), encoded by NZ_NNSR01000063_1_47 or NZ_NNSR01000069_1_42.
- CTP + H+ + 1,2-dioctadec-11-enoyl-sn-glycerol 3-phosphate -> CDP-1,2-dioctadec-11-enoylglycerol + Diphosphate in the cytosol. CDP-diacylglycerol synthetase (n-C18:1) (EC 2.7.7.41), encoded by NZ_NNSR01000026_1_41 or NZ_NNSR01000073_1_10.
- CDP-1,2-dioctadec-11-enoylglycerol + Glycerol 3-phosphate -> CMP + H+ + Phosphatidylglycerophosphate (dioctadec-11-enoyl, n-C18:1) in the cytosol. Phosphatidylglycerol synthase (n-C18:1) (EC 2.7.8.5), encoded by NZ_NNSR01000045_1_53 or NZ_NNSR01000072_1_15.
- H2O + 1,2-dioctadec-11-enoyl-sn-glycerol 3-phosphate -> 1,2-Diacyl-sn-glycerol (dioctadec-11-enoyl, n-C18:1) + Phosphate in the cytosol. Phosphatidate phosphatase (n-C18:1), no gene assigned.
- 1,2-Diacyl-sn-glycerol (dioctadec-11-enoyl, n-C18:1) + ATP -> ADP + H+ + 1,2-dioctadec-11-enoyl-sn-glycerol 3-phosphate in the cytosol. Diacylglycerol kinase (n-C18:1), encoded by NZ_NNSR01000041_1_16.
- 2-dodecanoyl-sn-glycerol 3-phosphate + H2O -> Dodecanoate (n-C12:0) + Glycerol 3-phosphate + 2 H+ in the cytosol. Lysophospholipase L2 (2-acylglycerophosphotidate, n-C12:0) (EC 3.1.1.5), no gene assigned.
- 2-Acyl-sn-glycero-3-phosphoethanolamine (n-C12:0) + ATP + Dodecanoate (n-C12:0) -> AMP + Phosphatidylethanolamine (didodecanoyl, n-C12:0) + Diphosphate in the cytosol. 2-acyl-glycerophospho-ethanolamine acyltransferase (n-C12:0), no gene assigned.
- 2-Acyl-sn-glycero-3-phosphoglycerol (n-C12:0) + ATP + Dodecanoate (n-C12:0) -> AMP + Phosphatidylglycerol (didodecanoyl, n-C12:0) + Diphosphate in the cytosol. 2-acyl-glycerophospho-glycerol acyltransferase (n-C12:0), no gene assigned.
- Dodecanoyl-ACP (n-C12:0ACP) + Glycerol 3-phosphate -> 1-dodecanoyl-sn-glycerol 3-phosphate + Acyl carrier protein in the cytosol. Glycerol-3-phosphate acyltransferase (C12:0) (EC 2.3.1.15), encoded by NZ_NNSR01000072_1_102.
- Glycerol 3-phosphate + Myristoyl-ACP (n-C14:0ACP) -> 1-tetradecanoyl-sn-glycerol 3-phosphate + Acyl carrier protein in the cytosol. Glycerol-3-phosphate acyltransferase (C14:0) (EC 2.3.1.15), encoded by NZ_NNSR01000072_1_102.
- Glycerol 3-phosphate + Palmitoyl-ACP (n-C16:0ACP) -> 1-hexadecanoyl-sn-glycerol 3-phosphate + Acyl carrier protein in the cytosol. Glycerol-3-phosphate acyltransferase (C16:0) (EC 2.3.1.15), encoded by NZ_NNSR01000056_1_30 or NZ_NNSR01000072_1_102.
- Glycerol 3-phosphate + Cis-hexadec-9-enoyl-[acyl-carrier protein] (n-C16:1) -> 1-hexadec-9-enoyl-sn-glycerol 3-phosphate + Acyl carrier protein in the cytosol. Glycerol-3-phosphate acyltransferase (C16:1) (EC 2.3.1.15), encoded by NZ_NNSR01000056_1_30 or NZ_NNSR01000072_1_102.
- Glycerol 3-phosphate + Octadecanoyl-ACP (n-C18:0ACP) -> 1-octadecanoyl-sn-glycerol 3-phosphate + Acyl carrier protein in the cytosol. Glycerol-3-phosphate acyltransferase (C18:0) (EC 2.3.1.15), encoded by NZ_NNSR01000056_1_30 or NZ_NNSR01000072_1_102.
- Glycerol 3-phosphate + Cis-octadec-11-enoyl-[acyl-carrier protein] (n-C18:1) -> 1-octadec-11-enoyl-sn-glycerol 3-phosphate + Acyl carrier protein in the cytosol. Glycerol-3-phosphate acyltransferase (C18:1) (EC 2.3.1.15), encoded by NZ_NNSR01000056_1_30 or NZ_NNSR01000072_1_102.
- Glycerol 3-phosphate + NAD+ <-> Dihydroxyacetone phosphate + H+ + NADH in the cytosol. Glycerol-3-phosphate dehydrogenase (NAD) (EC 1.1.1.94), encoded by NZ_NNSR01000063_1_21.
- 2-tetradecanoyl-sn-glycerol 3-phosphate + H2O -> Glycerol 3-phosphate + 2 H+ + Tetradecanoate (n-C14:0) in the cytosol. Lysophospholipase L2 (2-acylglycerophosphotidate, n-C14:0) (EC 3.1.1.5), no gene assigned.
- 2-Acyl-sn-glycero-3-phosphoethanolamine (n-C14:0) + ATP + Tetradecanoate (n-C14:0) -> AMP + Phosphatidylethanolamine (ditetradecanoyl, n-C14:0) + Diphosphate in the cytosol. 2-acyl-glycerophospho-ethanolamine acyltransferase (n-C14:0), no gene assigned.
- 2-Acyl-sn-glycero-3-phosphoglycerol (n-C14:0) + ATP + Tetradecanoate (n-C14:0) -> AMP + Phosphatidylglycerol (ditetradecanoyl, n-C14:0) + Diphosphate in the cytosol. 2-acyl-glycerophospho-glycerol acyltransferase (n-C14:0), no gene assigned.
- 2-hexadecanoyl-sn-glycerol 3-phosphate + H2O -> Glycerol 3-phosphate + 2 H+ + Hexadecanoate (n-C16:0) in the cytosol. Lysophospholipase L2 (2-acylglycerophosphotidate, n-C16:0) (EC 3.1.1.5), no gene assigned.
- 2-Acyl-sn-glycero-3-phosphoethanolamine (n-C16:0) + ATP + Hexadecanoate (n-C16:0) -> AMP + Phosphatidylethanolamine (dihexadecanoyl, n-C16:0) + Diphosphate in the cytosol. 2-acyl-glycerophospho-ethanolamine acyltransferase (n-C16:0) (EC 2.3.1.40), no gene assigned.
- 2-Acyl-sn-glycero-3-phosphoglycerol (n-C16:0) + ATP + Hexadecanoate (n-C16:0) -> AMP + Phosphatidylglycerol (dihexadecanoyl, n-C16:0) + Diphosphate in the cytosol. 2-acyl-glycerophospho-glycerol acyltransferase (n-C16:0), no gene assigned.
- 2-octadecanoyl-sn-glycerol 3-phosphate + H2O -> Glycerol 3-phosphate + 2 H+ + Octadecanoate (n-C18:0) in the cytosol. Lysophospholipase L2 (2-acylglycerophosphotidate, n-C18:0) (EC 3.1.1.5), no gene assigned.
- 2-Acyl-sn-glycero-3-phosphoethanolamine (n-C18:0) + ATP + Octadecanoate (n-C18:0) -> AMP + Phosphatidylethanolamine (dioctadecanoyl, n-C18:0) + Diphosphate in the cytosol. 2-acyl-glycerophospho-ethanolamine acyltransferase (n-C18:0) (EC 2.3.1.40), no gene assigned.
- 2-Acyl-sn-glycero-3-phosphoglycerol (n-C18:0) + ATP + Octadecanoate (n-C18:0) -> AMP + Phosphatidylglycerol (dioctadecanoyl, n-C18:0) + Diphosphate in the cytosol. 2-acyl-glycerophospho-glycerol acyltransferase (n-C18:0), no gene assigned.
- 2-octadec-11-enoyl-sn-glycerol 3-phosphate + H2O -> Glycerol 3-phosphate + 2 H+ + Octadecenoate (n-C18:1) in the cytosol. Lysophospholipase L2 (2-acylglycerophosphotidate, n-C18:1), no gene assigned.
- 2-Acyl-sn-glycero-3-phosphoethanolamine (n-C18:1) + ATP + Octadecenoate (n-C18:1) -> AMP + Phosphatidylethanolamine (dioctadec-11-enoyl, n-C18:1) + Diphosphate in the cytosol. 2-acyl-glycerophospho-ethanolamine acyltransferase (n-C18:1), no gene assigned.
- 2-Acyl-sn-glycero-3-phosphoglycerol (n-C18:1) + ATP + Octadecenoate (n-C18:1) -> AMP + Phosphatidylglycerol (dioctadec-11-enoyl, n-C18:1) + Diphosphate in the cytosol. 2-acyl-glycerophospho-glycerol acyltransferase (n-C18:1), no gene assigned.
- 2-Acyl-sn-glycero-3-phosphoglycerol (n-C12:0) + H2O -> Dodecanoate (n-C12:0) + Glycerophosphoglycerol + H+ in the cytosol. Lysophospholipase L2 (2-acylglycerophosphoglycerol, n-C12:0), no gene assigned.
- Glycerophosphoglycerol + H2O -> Glycerol + Glycerol 3-phosphate + H+ in the cytosol. Glycerophosphodiester phosphodiesterase (Glycerophosphoglycerol) (EC 3.1.4.46), no gene assigned.
- 2-Acyl-sn-glycero-3-phosphoglycerol (n-C16:0) + H2O -> Glycerophosphoglycerol + H+ + Hexadecanoate (n-C16:0) in the cytosol. Lysophospholipase L2 (2-acylglycerophosphoglycerol, n-C16:0), no gene assigned.
- 2-Acyl-sn-glycero-3-phosphoglycerol (n-C18:1) + H2O -> Glycerophosphoglycerol + H+ + Octadecenoate (n-C18:1) in the cytosol. Lysophospholipase L2 (2-acylglycerophosphoglycerol, n-C18:1), no gene assigned.
- H2O + Phosphatidylglycerophosphate (didodecanoyl, n-C12:0) -> Phosphatidylglycerol (didodecanoyl, n-C12:0) + Phosphate in the periplasm. Phosphatidylglycerol phosphate phosphatase (periplasm, n-C14:0) (EC 3.1.3.27), no gene assigned.
- H2O + Phosphatidylglycerol (didodecanoyl, n-C12:0) -> 2-Acyl-sn-glycero-3-phosphoglycerol (n-C12:0) + Dodecanoate (n-C12:0) + H+ in the periplasm. Phospholipase A1 (phosphatidylglycerol, n-C12:0) (periplasm), no gene assigned.
- H2O + Phosphatidylglycerophosphate (ditetradecanoyl, n-C14:0) -> Phosphatidylglycerol (ditetradecanoyl, n-C14:0) + Phosphate in the periplasm. Phosphatidylglycerol phosphate phosphatase (periplasm, n-C14:0), no gene assigned.
- H2O + Phosphatidylglycerol (ditetradecanoyl, n-C14:0) -> 2-Acyl-sn-glycero-3-phosphoglycerol (n-C14:0) + H+ + Tetradecanoate (n-C14:0) in the periplasm. Phospholipase A1 (phosphatidylglycerol, n-C14:0) (periplasm), no gene assigned.
- H2O + Phosphatidylglycerol (ditetradecanoyl, n-C14:0) -> 1-Acyl-sn-glycero-3-phosphoglycerol (n-C14:0) + H+ + Tetradecanoate (n-C14:0) in the periplasm. Phospholipase A2 (phosphatidylglycerol, n-C14:0) (periplasm), no gene assigned.
- 1-Acyl-sn-glycero-3-phosphoglycerol (n-C14:0) + H2O -> Glycerophosphoglycerol + H+ + Tetradecanoate (n-C14:0) in the periplasm. Lysophospholipase L1 (2-acylglycerophosphoglycerol, n-C14:0) (periplasm), no gene assigned.
- H2O + Phosphatidylglycerophosphate (ditetradec-7-enoyl, n-C14:1) -> Phosphatidylglycerol (ditetradec-7-enoyl, n-C14:1) + Phosphate in the periplasm. Phosphatidylglycerol phosphate phosphatase (periplasm, n-C14:1), no gene assigned.
- 2 Phosphatidylglycerol (ditetradec-7-enoyl, n-C14:1) <-> Cardiolipin (tetratetradec-7-enoyl, n-C14:1) + Glycerol in the periplasm. Cardiolipin synthase (periplasmic, n-C14:1), no gene assigned.
- Cardiolipin (tetratetradec-7-enoyl, n-C14:1) + H2O -> H+ + 1,2-ditetradec-7-enoyl-sn-glycerol 3-phosphate + Phosphatidylglycerol (ditetradec-7-enoyl, n-C14:1) in the periplasm. Cardiolipin hydrolase (periplasm, n-C14:1), no gene assigned.
- H2O + 1,2-ditetradec-7-enoyl-sn-glycerol 3-phosphate -> 1-tetradec-7-enoyl-sn-glycerol 3-phosphate + H+ + Tetradecenoate (n-C14:1) in the periplasm. Phospholipase A2 (phosphatidate, n-C14:1) (periplasm) (EC 3.1.1.4), no gene assigned.
- 1-tetradec-7-enoyl-sn-glycerol 3-phosphate + H2O -> Glycerol 3-phosphate + H+ + Tetradecenoate (n-C14:1) in the periplasm. Lysophospholipase L1 (2-acylglycerophosphotidate, n-C14:1) (periplasm) (EC 3.1.1.5), no gene assigned.
- H2O + Phosphatidylglycerophosphate (dihexadecanoyl, n-C16:0) -> Phosphatidylglycerol (dihexadecanoyl, n-C16:0) + Phosphate in the periplasm. Phosphatidylglycerol phosphate phosphatase (periplasm, n-C16:0) (EC 3.1.3.27), no gene assigned.
- H2O + Phosphatidylglycerol (dihexadecanoyl, n-C16:0) -> 2-Acyl-sn-glycero-3-phosphoglycerol (n-C16:0) + H+ + Hexadecanoate (n-C16:0) in the periplasm. Phospholipase A1 (phosphatidylglycerol, n-C16:0) (periplasm), no gene assigned.
- H2O + Phosphatidylglycerophosphate (dihexadec-9-enoyl, n-C16:1) -> Phosphatidylglycerol (dihexadec-9-enoyl, n-C16:1) + Phosphate in the periplasm. Phosphatidylglycerol phosphate phosphatase (periplasm, n-C16:1) (EC 3.1.3.27), no gene assigned.
- H2O + Phosphatidylglycerol (dihexadec-9-enoyl, n-C16:1) -> 1-Acyl-sn-glycero-3-phosphoglycerol (n-C16:1) + H+ + Hexadecenoate (n-C16:1) in the periplasm. Phospholipase A2 (phosphatidylglycerol, n-C16:1) (periplasm), no gene assigned.
- 1-Acyl-sn-glycero-3-phosphoglycerol (n-C16:1) + H2O -> Glycerophosphoglycerol + H+ + Hexadecenoate (n-C16:1) in the periplasm. Lysophospholipase L1 (2-acylglycerophosphoglycerol, n-C16:1) (periplasm), no gene assigned.
- H2O + Phosphatidylglycerophosphate (dioctadecanoyl, n-C18:0) -> Phosphatidylglycerol (dioctadecanoyl, n-C18:0) + Phosphate in the periplasm. Phosphatidylglycerol phosphate phosphatase (periplasm, n-C18:0) (EC 3.1.3.27), no gene assigned.
- H2O + Phosphatidylglycerol (dioctadecanoyl, n-C18:0) -> 2-Acyl-sn-glycero-3-phosphoglycerol (n-C18:0) + H+ + Octadecanoate (n-C18:0) in the periplasm. Phospholipase A1 (phosphatidylglycerol, n-C18:0) (periplasm), no gene assigned.
- H2O + Phosphatidylglycerol (dioctadecanoyl, n-C18:0) -> 1-Acyl-sn-glycero-3-phosphoglycerol (n-C18:0) + H+ + Octadecanoate (n-C18:0) in the periplasm. Phospholipase A2 (phosphatidylglycerol, n-C18:0) (periplasm), no gene assigned.
- 1-Acyl-sn-glycero-3-phosphoglycerol (n-C18:0) + H2O -> Glycerophosphoglycerol + H+ + Octadecanoate (n-C18:0) in the periplasm. Lysophospholipase L1 (2-acylglycerophosphoglycerol, n-C18:0) (periplasm), no gene assigned.
- H2O + Phosphatidylglycerophosphate (dioctadec-11-enoyl, n-C18:1) -> Phosphatidylglycerol (dioctadec-11-enoyl, n-C18:1) + Phosphate in the periplasm. Phosphatidylglycerol phosphate phosphatase (periplasm, n-C18:1) (EC 3.1.3.27), no gene assigned.
- H2O + Phosphatidylglycerol (dioctadec-11-enoyl, n-C18:1) -> 2-Acyl-sn-glycero-3-phosphoglycerol (n-C18:1) + H+ + Octadecenoate (n-C18:1) in the periplasm. Phospholipase A1 (phosphatidylglycerol, n-C18:1) (periplasm), no gene assigned.
- H2O + 1,2-didodecanoyl-sn-glycerol 3-phosphate -> 2-dodecanoyl-sn-glycerol 3-phosphate + Dodecanoate (n-C12:0) in the periplasm. Phospholipase A1 (phosphatidate, n-C12:0) (periplasm) (EC 3.1.1.32), no gene assigned.
- H2O + 1,2-ditetradecanoyl-sn-glycerol 3-phosphate -> 2-tetradecanoyl-sn-glycerol 3-phosphate + Tetradecanoate (n-C14:0) in the periplasm. Phospholipase A1 (phosphatidate, n-C14:0) (periplasm) (EC 3.1.1.32), no gene assigned.
- H2O + 1,2-dihexadecanoyl-sn-glycerol 3-phosphate -> 2-hexadecanoyl-sn-glycerol 3-phosphate + Hexadecanoate (n-C16:0) in the periplasm. Phospholipase A1 (phosphatidate, n-C16:0) (periplasm) (EC 3.1.1.32), no gene assigned.
- H2O + 1,2-dioctadecanoyl-sn-glycerol 3-phosphate -> 2-octadecanoyl-sn-glycerol 3-phosphate + Octadecanoate (n-C18:0) in the periplasm. Phospholipase A1 (phosphatidate, n-C18:0) (periplasm) (EC 3.1.1.32), no gene assigned.
- H2O + 1,2-dioctadec-11-enoyl-sn-glycerol 3-phosphate -> 2-octadec-11-enoyl-sn-glycerol 3-phosphate + Octadecenoate (n-C18:1) in the periplasm. Phospholipase A1 (phosphatidate, n-C18:1) (periplasm), no gene assigned.
- H2O + Phosphatidylethanolamine (didodecanoyl, n-C12:0) -> 2-Acyl-sn-glycero-3-phosphoethanolamine (n-C12:0) + Dodecanoate (n-C12:0) + H+ in the periplasm. Phospholipase A1 (phosphatidylethanolamine, n-C12:0) (periplasm), no gene assigned.
- H2O + Phosphatidylethanolamine (ditetradecanoyl, n-C14:0) -> 2-Acyl-sn-glycero-3-phosphoethanolamine (n-C14:0) + H+ + Tetradecanoate (n-C14:0) in the periplasm. Phospholipase A1 (phosphatidylethanolamine, n-C14:0) (periplasm), no gene assigned.
- H2O + Phosphatidylethanolamine (ditetradec-7-enoyl, n-C14:1) -> 2-Acyl-sn-glycero-3-phosphoethanolamine (n-C14:1) + H+ + Tetradecenoate (n-C14:1) in the periplasm. Phospholipase A1 (phosphatidylethanolamine, n-C14:1) (periplasm), no gene assigned.
- H2O + Phosphatidylethanolamine (dihexadecanoyl, n-C16:0) -> 2-Acyl-sn-glycero-3-phosphoethanolamine (n-C16:0) + H+ + Hexadecanoate (n-C16:0) in the periplasm. Phospholipase A1 (phosphatidylethanolamine, n-C16:0) (periplasm) (EC 3.1.1.32), no gene assigned.
- H2O + Phosphatidylethanolamine (dioctadecanoyl, n-C18:0) -> 2-Acyl-sn-glycero-3-phosphoethanolamine (n-C18:0) + H+ + Octadecanoate (n-C18:0) in the periplasm. Phospholipase A1 (phosphatidylethanolamine, n-C18:0) (periplasm) (EC 3.1.1.32), no gene assigned.
- H2O + Phosphatidylethanolamine (dioctadec-11-enoyl, n-C18:1) -> 2-Acyl-sn-glycero-3-phosphoethanolamine (n-C18:1) + H+ + Octadecenoate (n-C18:1) in the periplasm. Phospholipase A1 (phosphatidylethanolamine, n-C18:1) (periplasm), no gene assigned.